Propanoate metabolism in [Ruminococcus] sp. 2789STDY5608817 / [Eubacterium] sp. 2789STDY5834872 (metagenomic species pangenome msp_0655)
Subsystem of Gut microbiome atlas model msp_0655, a genome-scale metabolic model of [Ruminococcus] sp. 2789STDY5608817 / [Eubacterium] sp. 2789STDY5834872 (metagenomic species pangenome msp_0655). It holds 10 reactions.
The model file names no subsystems; reactions are grouped by the subsystem or pathway that their identifiers have in BiGG, VMH, KEGG or MetaCyc, so a group may be only a fragment of its pathway.

1. Malonyl-CoA:pyruvate carboxyltransferase, EC 2.1.3.1
   Pyruvate + Malonyl-CoA <-> Acetyl-CoA + Oxaloacetate  (cytosol)

2. 1-Aminocyclopropane-1-carboxylate endolyase (deaminating), EC 3.5.99.7
   H2O + 1-Aminocyclopropane-1-carboxylate -> NH3 + 2-Oxobutyrate  (cytosol)

3. Acetyl-CoA:formate C-acetyltransferase, EC 2.3.1.54
   CoA + 2-Oxobutyrate -> Formate + Propionyl-CoA  (cytosol)

4. acetyl-CoA:phosphate acetyltransferase, EC 2.3.1.8
   Phosphate + H+ + Propionyl-CoA <-> CoA + Propionyl phosphate  (cytosol)

5. ATP:acetate phosphotransferase, EC 2.7.2.1, 2.7.2.15
   ADP + Propionyl phosphate -> ATP + H+ + Propionate  (cytosol)

6. Acetyl-CoA:propanoate CoA-transferase, EC 2.8.3.1
   Propionate + Lactoyl-CoA <-> Propionyl-CoA + L-Lactate  (cytosol)

7. 2-oxobutanoate:ferredoxin 2-oxidoreductase (CoA-propanoylating), EC 1.2.7.1, 1.2.7.2
   CoA + 2-Oxobutyrate + 2 Oxidizedferredoxin <-> CO2 + 2 H+ + Propionyl-CoA + 2 Reducedferredoxin  (cytosol)

8. Glycerone-phosphate phospho-lyase, EC 4.2.3.3
   Glycerone-phosphate -> Phosphate + H+ + 2-Oxopropanal  (cytosol)

9. Propane-1,2-diol:NAD+ oxidoreductase, EC 1.1.1.77
   NADH + H+ + L-Lactaldehyde -> NAD + 1,2-Propanediol  (cytosol)

10. Propane-1,3-diol:NAD+ 1-oxidoreductase, EC 1.1.1.202
   NADH + H+ + Propanal -> NAD + Optal  (cytosol)